One subsystem of EMBL GEMs Bosea thiooxidans DSM 9653, a genome-scale metabolic model of Bosea thiooxidans DSM 9653: 3 reactions and 2 genes.
The model file names no subsystems; reactions are grouped by the subsystem or pathway that their identifiers have in BiGG, VMH, KEGG or MetaCyc, so a group may be only a fragment of its pathway.

1. Ribitol transport in via proton symporter
   H+ [extracellular space] + Ribitol [extracellular space] => H+ [cytosol] + Ribitol [cytosol]

2. Ribitol dehydrogenase, EC 1.1.1.56
   NAD+ + Ribitol <=> H+ + NADH + D-Ribulose  (cytosol)
   Genes: WP_055726939.1

3. RBK Dr, EC 2.7.1.16, 2.7.1.47
   ATP + D-Ribulose => ADP + H+ + D-Ribulose 5-phosphate  (cytosol)
   Genes: WP_055726940.1

Subsystem: Pentose and glucuronate interconversions